Tryptophan metabolism in Megamonas funiformis YIT 11815
Subsystem of AGORA 1.03 Megamonas funiformis YIT 11815, a genome-scale metabolic model of Megamonas funiformis YIT 11815. It holds 9 reactions and 7 genes.

- chorismate + L-glutamine => anthranilate + L-glutamate(1-) + H+ + pyruvate in the cytosol. anthranilate synthase (EC 4.1.3.27), encoded by 742816.3.peg.1738 or 742816.3.peg.1739.
- anthranilate + 5-Phospho-alpha-D-ribose 1-diphosphate => Diphosphate + N-(5-Phospho-D-ribosyl)anthranilate in the cytosol. anthranilate phosphoribosyltransferase (EC 2.4.2.18), encoded by 742816.3.peg.1740.
- N-(5-Phospho-D-ribosyl)anthranilate <=> 1-(2-Carboxyphenylamino)-1-deoxy-D-ribulose 5-phosphate in the cytosol. phosphoribosylanthranilate isomerase (EC 5.3.1.24), no gene assigned.
- 1-(2-Carboxyphenylamino)-1-deoxy-D-ribulose 5-phosphate + H+ => C-(3-Indolyl)-glycerol 3-phosphate + CO2 + H2O in the cytosol. indole-3-glycerol-phosphate synthase (EC 4.1.1.48), encoded by 742816.3.peg.1741.
- C-(3-Indolyl)-glycerol 3-phosphate + L-serine => Glyceraldehyde 3-phosphate + H2O + L-tryptophan in the cytosol. tryptophan synthase (indoleglycerol phosphate) (EC 4.2.1.20), encoded by 742816.3.peg.1742 or 742816.3.peg.1743.
- 2-Oxoglutarate + L-tryptophan <=> L-glutamate(1-) + Indolepyruvate in the cytosol. tryptophan transaminase (EC 2.6.1.27), encoded by 742816.3.peg.1092.
- C-(3-Indolyl)-glycerol 3-phosphate => Glyceraldehyde 3-phosphate + Indole in the cytosol. tryptophan synthase (indoleglycerol phosphate) (EC 4.1.2.8, 4.2.1.20), encoded by 742816.3.peg.1742 or 742816.3.peg.1743.
- Indole + L-serine => H2O + L-tryptophan in the cytosol. tryptophan synthase (indole) (EC 4.2.1.122, 4.2.1.20), encoded by 742816.3.peg.1742 or 742816.3.peg.1743.
- chorismate + Ammonium => anthranilate + H2O + H+ + pyruvate in the cytosol. anthranilate synthase 2 (EC 4.1.3.27), encoded by 742816.3.peg.1738 or 742816.3.peg.1739.